626522.3 (emmamglass/bacterialvaginosis_interactions): Pyruvate metabolism
Organism: Alloprevotella tannerae ATCC 51259
6 reactions and 10 genes.
The model file names no subsystems; reactions are grouped by the subsystem or pathway that their identifiers have in BiGG, VMH, KEGG or MetaCyc, so a group may be only a fragment of its pathway.
The model names genes by KEGG entries, such as pact:CA264_09160. These are probably homologs, not this organism's own genes.

1. Glyoxalase Ii (rxn33079_c), EC 3.1.2.6
   (R)-S-Lactoylglutathione + H2O <=> D-Lactate + GSH + H+  (cytosol)
   Genes: pact:CA264_09160 or alq:C7Y71_011730 or vim:GWK91_07235

2. (R)-S-Lactoylglutathione methylglyoxal-lyase (isomerizing) (rxn38132_c), EC 4.4.1.5
   (R)-S-Lactoylglutathione <=> 2-Oxopropanal + GSH  (cytosol)
   Genes: osp:Odosp_2941 or nde:NIDE0597

3. Malate Dehydrogenase (Oxaloacetate Decarboxylating) (Nadp+) (rxn27983_c), EC 1.1.1.40
   NADP + L-Malate <=> NADPH + CO2 + Pyruvate  (cytosol)
   Genes: alq:C7Y71_010210

4. Pyruvate Formate Lyase (rxn34258_c), EC 2.3.1.54
   Pyruvate + CoA <=> Acetyl-CoA + Formate  (cytosol)
   Genes: pfus:ADJ77_13040

5. NTP:pyruvate O2-phosphotransferase (rxn01667_c), EC 2.7.1.40
   NTP + Pyruvate <=> NDP + Phosphoenolpyruvate + H+  (cytosol)
   Genes: bcel:BcellWH2_03137

6. Ppdk (rxn20655_c), EC 2.7.9.1
   ATP + Phosphate + Pyruvate => PPi + AMP + Phosphoenolpyruvate + 2 H+  (cytosol)
   Genes: alq:C7Y71_000745 or bvu:BVU_3358